O-glycan degradation in Staphylococcus lugdunensis VCU139
Subsystem of AGORA2 Staphylococcus lugdunensis VCU139, a genome-scale metabolic model of Staphylococcus lugdunensis VCU139, version 2.01. It holds 4 reactions and 1 gene.

1. GD1b synthase
   CMP-N-acetyl-beta-neuraminate(2-) + ganglioside GM1 ⇌ CMP + GD1b + H+  (cytosol)
   Genes: SEVCU139_RS00935

2. GD2 synthase
   N-Acetyl-D-galactosaminyl-1,4-beta-N-acetylneuraminyl-2,3-alpha-D- galactosyl-1,4-beta-D-glucosylceramide + CMP-N-acetyl-beta-neuraminate(2-) ⇌ CMP + GD2 + H+  (cytosol)
   Genes: SEVCU139_RS00935

3. GQ1 synthase
   CMP-N-acetyl-beta-neuraminate(2-) + GT1a ⇌ CMP + GQ1 + H+  (cytosol)
   Genes: SEVCU139_RS00935

4. GT1b synthase
   CMP-N-acetyl-beta-neuraminate(2-) + N-acetylneuraminosyl-D-galactosyl-N-acetyl-D-galactosaminyl-(N-acetylneuraminosyl)-D-galactosyl-D-glucosylceramide dianion ⇌ CMP + GT1b + H+  (cytosol)
   Genes: SEVCU139_RS00935